superpathway of nicotine biosynthesis in an organism or community that the file does not name
Subsystem of 4_gapfilling_aucome (AuReMe/MeneVal), a genome-scale metabolic model of an organism or community that the file does not name. It holds 3 reactions and 3 genes.

1. L-aspartate oxidase
   L-aspartate + dioxygen → H+ + 2-iminosuccinate + hydrogen peroxide  (cytosol)
   Genes: (c3098) or (c0825)

2. Quinolinate synthetase A
   2-iminosuccinate + glycerone phosphate → quinolinate + 2 H2O + phosphate  (cytosol)
   Genes: c0825

3. Nicotinate-nucleotide pyrophosphorylase (carboxylating)
   5-phospho-α-D-ribose 1-diphosphate + quinolinate + 2 H+ → β-nicotinate D-ribonucleotide + diphosphate + CO2  (cytosol)
   Genes: c0128

Genes: c3098, c0825, c0128